Biosynthesis of nucleotide sugars - Brenneria nigrifluens
KEGG pathway bng01250
Organism: Brenneria nigrifluens (Prokaryotes > Bacteria > Enterobacteria > Brenneria)
Projected from a reference pathway through KEGG orthologs, so not all of it need apply to this organism.
Class: Pathway map

## UDP-MurNAc biosynthesis, Fru-6P => UDP-MurNAc (module M00995, complete in this genome)
1) D-Fructose 6-phosphate => D-Glucosamine 6-phosphate. L-Glutamine + D-Fructose 6-phosphate <=> L-Glutamate + D-Glucosamine 6-phosphate (R00768, EC 2.6.1.16). Catalysed by glutamine---fructose-6-phosphate transaminase (isomerizing): glmS (EH206_22530).
2) D-Glucosamine 6-phosphate => alpha-D-Glucosamine 1-phosphate. alpha-D-Glucosamine 1-phosphate <=> D-Glucosamine 6-phosphate (R02060, EC 5.4.2.10). Catalysed by phosphoglucosamine mutase: EH206_18845.
3) alpha-D-Glucosamine 1-phosphate => N-Acetyl-alpha-D-glucosamine 1-phosphate. Acetyl-CoA + alpha-D-Glucosamine 1-phosphate <=> CoA + N-Acetyl-alpha-D-glucosamine 1-phosphate (R05332, EC 2.3.1.157). Catalysed by bifunctional UDP-N-acetylglucosamine pyrophosphorylase / glucosamine-1-phosphate N-acetyltransferase: glmU (EH206_22525).
4) N-Acetyl-alpha-D-glucosamine 1-phosphate => UDP-N-acetyl-alpha-D-glucosamine. UTP + N-Acetyl-alpha-D-glucosamine 1-phosphate <=> Diphosphate + UDP-N-acetyl-alpha-D-glucosamine (R00416, EC 2.7.7.23). Catalysed by bifunctional UDP-N-acetylglucosamine pyrophosphorylase / glucosamine-1-phosphate N-acetyltransferase: glmU.
5) UDP-N-acetyl-alpha-D-glucosamine => UDP-N-acetyl-3-(1-carboxyvinyl)-D-glucosamine. Phosphoenolpyruvate + UDP-N-acetyl-alpha-D-glucosamine <=> UDP-N-acetyl-3-(1-carboxyvinyl)-D-glucosamine + Orthophosphate (R00660, EC 2.5.1.7). Catalysed by UDP-N-acetylglucosamine 1-carboxyvinyltransferase: murA (EH206_20810).
6) UDP-N-acetyl-3-(1-carboxyvinyl)-D-glucosamine => UDP-N-acetylmuramate. UDP-N-acetylmuramate + NAD+ <=> UDP-N-acetyl-3-(1-carboxyvinyl)-D-glucosamine + NADH + H+ (R03191, EC 1.3.1.98). Catalysed by UDP-N-acetylmuramate dehydrogenase: EH206_21280. Alternatively: UDP-N-acetylmuramate + NADP+ <=> UDP-N-acetyl-3-(1-carboxyvinyl)-D-glucosamine + NADPH + H+ (R03192, EC 1.3.1.98). Catalysed by UDP-N-acetylmuramate dehydrogenase: EH206_21280.

## ADP-LDmanHep biosynthesis, sedoheptulose-7P => ADP-LDmanHep (module M00064, complete in this genome)
1) Sedoheptulose 7-phosphate <=> D-glycero-beta-D-manno-Heptose 7-phosphate (R05645, EC 5.3.1.28). Catalysed by D-sedoheptulose 7-phosphate isomerase: EH206_04725.
2) D-glycero-beta-D-manno-Heptose 7-phosphate => D-glycero-beta-D-manno-Heptose 1,7-bisphosphate. ATP + D-glycero-beta-D-manno-Heptose 7-phosphate <=> ADP + D-glycero-beta-D-manno-Heptose 1,7-bisphosphate (R05646, EC 2.7.1.167). Catalysed by D-beta-D-heptose 7-phosphate kinase / D-beta-D-heptose 1-phosphate adenosyltransferase: hldE (EH206_04285).
3) D-glycero-beta-D-manno-Heptose 1,7-bisphosphate => D-glycero-beta-D-manno-Heptose 1-phosphate. D-glycero-beta-D-manno-Heptose 1,7-bisphosphate + H2O <=> D-glycero-beta-D-manno-Heptose 1-phosphate + Orthophosphate (R05647, EC 3.1.3.82). Catalysed by D-glycero-D-manno-heptose 1,7-bisphosphate phosphatase: EH206_04500.
4) D-glycero-beta-D-manno-Heptose 1-phosphate => ADP-D-glycero-beta-D-manno-heptose. ATP + D-glycero-beta-D-manno-Heptose 1-phosphate <=> Diphosphate + ADP-D-glycero-beta-D-manno-heptose (R05644, EC 2.7.7.70). Catalysed by D-beta-D-heptose 7-phosphate kinase / D-beta-D-heptose 1-phosphate adenosyltransferase: hldE.
5) ADP-D-glycero-beta-D-manno-heptose <=> ADP-L-glycero-beta-D-manno-heptose (R05176, EC 5.1.3.20). Catalysed by ADP-L-glycero-D-manno-heptose 6-epimerase: EH206_00965.

## CMP-KDO biosynthesis, ribulose-5P => CMP-KDO (module M00063, complete in this genome)
1) D-Ribulose 5-phosphate => D-Arabinose 5-phosphate. D-Arabinose 5-phosphate <=> D-Ribulose 5-phosphate (R01530, EC 5.3.1.13). Catalysed by arabinose-5-phosphate isomerase: kdsD (EH206_20850).
2) D-Arabinose 5-phosphate => 3-Deoxy-D-manno-octulosonate 8-phosphate. 3-Deoxy-D-manno-octulosonate 8-phosphate + Orthophosphate <=> Phosphoenolpyruvate + D-Arabinose 5-phosphate + H2O (R03254, EC 2.5.1.55). Catalysed by 2-dehydro-3-deoxyphosphooctonate aldolase (KDO 8-P synthase): EH206_10525.
3) 3-Deoxy-D-manno-octulosonate 8-phosphate => 3-Deoxy-D-manno-octulosonate. 3-Deoxy-D-manno-octulosonate 8-phosphate + H2O <=> 3-Deoxy-D-manno-octulosonate + Orthophosphate (R03350, EC 3.1.3.45). Catalysed by 3-deoxy-D-manno-octulosonate 8-phosphate phosphatase (KDO 8-P phosphatase): kdsC (EH206_20855).
4) 3-Deoxy-D-manno-octulosonate => CMP-3-deoxy-D-manno-octulosonate. CTP + 3-Deoxy-D-manno-octulosonate <=> Diphosphate + CMP-3-deoxy-D-manno-octulosonate (R03351, EC 2.7.7.38). Catalysed by 3-deoxy-manno-octulosonate cytidylyltransferase (CMP-KDO synthetase): EH206_12835.

## dTDP-L-Rha biosynthesis, Glc-1P => dTDP-L-Rha (module M00793, complete in this genome)
1) D-Glucose 1-phosphate => dTDP-glucose. dTTP + D-Glucose 1-phosphate <=> Diphosphate + dTDP-glucose (R02328, EC 2.7.7.24). Catalysed by glucose-1-phosphate thymidylyltransferase: rfbA (EH206_15240).
2) dTDP-glucose => dTDP-4-oxo-6-deoxy-D-glucose. dTDP-glucose <=> dTDP-4-oxo-6-deoxy-D-glucose + H2O (R06513, EC 4.2.1.46). Catalysed by dTDP-glucose 4,6-dehydratase: EH206_01310, EH206_15245.
3) dTDP-4-oxo-6-deoxy-D-glucose <=> dTDP-4-dehydro-beta-L-rhamnose (R06514, EC 5.1.3.13). Catalysed by dTDP-4-dehydrorhamnose 3,5-epimerase: rfbC (EH206_15235).
4) dTDP-4-dehydro-beta-L-rhamnose => dTDP-L-rhamnose. dTDP-L-rhamnose + NADP+ <=> dTDP-4-dehydro-beta-L-rhamnose + NADPH + H+ (R02777, EC 1.1.1.133). Catalysed by dTDP-4-dehydrorhamnose reductase: rfbD (EH206_15230).

## dTDP-D-Fuc4NAc biosynthesis, Glc-1P => dTDP-D-Fuc4NAc (module M01025, complete in this genome)
1) D-Glucose 1-phosphate => dTDP-glucose. Reaction R02328 (rfbA), as in step 1 of module M00793.
2) dTDP-glucose => dTDP-4-oxo-6-deoxy-D-glucose. Reaction R06513 (EH206_01310, EH206_15245), as in step 2 of module M00793.
3) dTDP-4-oxo-6-deoxy-D-glucose => dTDP-4-amino-4,6-dideoxy-D-galactose. dTDP-4-amino-4,6-dideoxy-D-galactose + 2-Oxoglutarate <=> dTDP-4-oxo-6-deoxy-D-glucose + L-Glutamate (R04438, EC 2.6.1.59). Catalysed by dTDP-4-amino-4,6-dideoxygalactose transaminase: EH206_01320.
4) dTDP-4-amino-4,6-dideoxy-D-galactose => dTDP-4-acetamido-4,6-dideoxy-alpha-D-galactose. Acetyl-CoA + dTDP-4-amino-4,6-dideoxy-D-galactose <=> CoA + dTDP-4-acetamido-4,6-dideoxy-alpha-D-galactose (R10142, EC 2.3.1.210). Catalysed by dTDP-4-amino-4,6-dideoxy-D-galactose acyltransferase: EH206_01315.

## UDP-Glc biosynthesis, Glc => UDP-Glc (module M00549, complete in this genome)
1) alpha-D-Glucose => alpha-D-Glucose 6-phosphate. ATP + alpha-D-Glucose <=> ADP + alpha-D-Glucose 6-phosphate (R01786, EC 2.7.1.2). Catalysed by glucokinase: EH206_00280.
2) alpha-D-Glucose 6-phosphate => D-Glucose 1-phosphate. D-Glucose 1-phosphate <=> alpha-D-Glucose 6-phosphate (R00959, EC 5.4.2.2). Catalysed by phosphoglucomutase: EH206_15610.
3) D-Glucose 1-phosphate => UDP-glucose. UTP + D-Glucose 1-phosphate <=> Diphosphate + UDP-glucose (R00289, EC 2.7.7.9). Catalysed by UTP--glucose-1-phosphate uridylyltransferase: galU (EH206_11265), EH206_15165.

## UDP-Gal biosynthesis, Gal => UDP-Gal (module M00554, complete in this genome)
1) alpha-D-Galactose => alpha-D-Galactose 1-phosphate. ATP + alpha-D-Galactose <=> ADP + alpha-D-Galactose 1-phosphate (R01092, EC 2.7.1.6). Catalysed by galactokinase: EH206_06375.
2) alpha-D-Galactose 1-phosphate => UDP-alpha-D-galactose. UDP-glucose + alpha-D-Galactose 1-phosphate <=> D-Glucose 1-phosphate + UDP-alpha-D-galactose (R00955, EC 2.7.7.12). Catalysed by UDPglucose--hexose-1-phosphate uridylyltransferase: galT (EH206_06370).

## UDP-ManNAcA biosynthesis, UDP-GlcNAc => UDP-ManNAcA (module M01014, complete in this genome)
1) UDP-N-acetyl-alpha-D-glucosamine <=> UDP-N-acetyl-D-mannosamine (R00420, EC 5.1.3.14). Catalysed by UDP-N-acetylglucosamine 2-epimerase (non-hydrolysing): EH206_01300.
2) UDP-N-acetyl-D-mannosamine => UDP-N-acetyl-D-mannosaminouronate. UDP-N-acetyl-D-mannosamine + 2 NAD+ + H2O <=> UDP-N-acetyl-D-mannosaminouronate + 2 NADH + 2 H+ (R03317, EC 1.1.1.336). Catalysed by UDP-N-acetyl-D-mannosaminuronic acid dehydrogenase: EH206_01305.

## GDP-DDmanHep biosynthesis, sedoheptulose-7P => GDP-DDmanHep (module M01028, partly present)
1) Sedoheptulose 7-phosphate <=> D-glycero-alpha-D-manno-Heptose 7-phosphate (R09769, EC 5.3.1.28). Catalysed by D-sedoheptulose 7-phosphate isomerase: EH206_04725.
2) D-glycero-alpha-D-manno-Heptose 7-phosphate => D-glycero-alpha-D-manno-Heptose 1,7-bisphosphate. Reaction R09770. No gene is listed for this step.
3) D-glycero-alpha-D-manno-Heptose 1,7-bisphosphate => D-glycero-alpha-D-manno-Heptose 1-phosphate. D-glycero-alpha-D-manno-Heptose 1,7-bisphosphate + H2O <=> D-glycero-alpha-D-manno-Heptose 1-phosphate + Orthophosphate (R09771, EC 3.1.3.83). Catalysed by D-glycero-D-manno-heptose 1,7-bisphosphate phosphatase: EH206_04500.
4) D-glycero-alpha-D-manno-Heptose 1-phosphate => GDP-D-glycero-alpha-D-manno-heptose. Reaction R09772. No gene is listed for this step.

## Further reactions
D-Fructose 6-phosphate <=> D-Mannose 6-phosphate. D-Mannose 6-phosphate <=> D-Fructose 6-phosphate (R00772, EC 5.3.1.8). Catalysed by mannose-6-phosphate isomerase: EH206_10715.
1,6-Anhydro-N-acetyl-beta-muramate => N-Acetylmuramic acid 6-phosphate. ATP + 1,6-Anhydro-N-acetyl-beta-muramate + H2O <=> ADP + N-Acetylmuramic acid 6-phosphate (R12755, EC 2.7.1.170). Catalysed by anhydro-N-acetylmuramic acid kinase: EH206_11510.
UDP-glucose => UDP-glucuronate. UDP-glucose + H2O + 2 NAD+ <=> UDP-glucuronate + 2 NADH + 2 H+ (R00286, EC 1.1.1.22). Catalysed by UDPglucose 6-dehydrogenase: EH206_13415, EH206_14210, EH206_15190.
N-Acetyl-D-glucosamine => N-Acetyl-D-glucosamine 6-phosphate. ATP + N-Acetyl-D-glucosamine <=> ADP + N-Acetyl-D-glucosamine 6-phosphate (R01201, EC 2.7.1.59). Catalysed by N-acetylglucosamine kinase: EH206_08500.
UDP-glucose <=> UDP-alpha-D-galactose (R00291, EC 5.1.3.2). Catalysed by UDP-glucose 4-epimerase: galE (EH206_15385).
D-Glucose 1-phosphate => ADP-glucose. ATP + D-Glucose 1-phosphate <=> Diphosphate + ADP-glucose (R00948, EC 2.7.7.27). Catalysed by glucose-1-phosphate adenylyltransferase: glgC (EH206_01690).
alpha-D-Glucose 6-phosphate <=> D-Fructose 6-phosphate (R13199, EC 5.3.1.9). Catalysed by glucose-6-phosphate isomerase: EH206_02505.
D-Fructose => D-Fructose 6-phosphate. ATP + D-Fructose <=> ADP + D-Fructose 6-phosphate (R00760, EC 2.7.1.4). Catalysed by fructokinase: EH206_10145, EH206_20250.

## Modules complete in this genome
CMP-KDO biosynthesis, ribulose-5P => CMP-KDO (M00063)
ADP-LDmanHep biosynthesis, sedoheptulose-7P => ADP-LDmanHep (M00064)
UDP-Glc biosynthesis, Glc => UDP-Glc (M00549)
UDP-Gal biosynthesis, Gal => UDP-Gal (M00554)
dTDP-L-Rha biosynthesis, Glc-1P => dTDP-L-Rha (M00793)
UDP-GlcNAc biosynthesis, prokaryotes, Fru-6P => UDP-GlcNAc (M00909)
UDP-MurNAc biosynthesis, Fru-6P => UDP-MurNAc (M00995)
UDP-ManNAcA biosynthesis, UDP-GlcNAc => UDP-ManNAcA (M01014)
dTDP-D-Fuc4NAc biosynthesis, Glc-1P => dTDP-D-Fuc4NAc (M01025)
